YL2 (AGStecher/OMM12-Resource): seleno-amino acid detoxification and volatilization III
Organism: Bifidobacterium animalis
4 reactions and 3 genes.

1. L-methionine methanethiol-lyase (deaminating;2-oxobutanoate-forming) (rxn00456_c0), EC 4.4.1.11
   H2O + L-Methionine => NH3 + MTTL + 2-Oxobutyrate  (cytosol)
   Genes: QQQ89989_1 or QQQ90389_1 or QQQ90444_1
   KEGG R00654; MetaNetX MNXR101474

2. Selenomethionine methanethiol-lyase (deaminating) (rxn03263_c0), EC 4.4.1.1, 4.2.1.15
   H2O + Selenomethionine <=> NH3 + 2-Oxobutyrate + Methaneselenol  (cytosol)
   Genes: QQQ89989_1 or QQQ90389_1 or QQQ90444_1
   KEGG R04770; MetaNetX MNXR109104

3. L-methionine methanethiol-lyase (rxn14359_c0), EC 4.4.1.11
   L-Methionine <=> MTTL + 2-Aminobut-2-enoate  (cytosol)
   Genes: QQQ89989_1 or QQQ90389_1 or QQQ90444_1
   KEGG R08635; MetaNetX MNXR112155

4. 2-Aminobut-2-enoate aminohydrolase (spontaneous) (rxn14167_c0), EC 4.4.1.1, 4.2.1.15
   H2O + 2-Aminobut-2-enoate => NH3 + 2-Oxobutyrate  (cytosol)
   Genes: QQQ89989_1 or QQQ90389_1 or QQQ90444_1
   KEGG R08637; MetaNetX MNXR112157

Genes: QQQ89989_1, QQQ90389_1, QQQ90444_1